Fructose and mannose metabolism in Acinetobacter pittii ANC 4052
Subsystem of AGORA2 Acinetobacter pittii ANC 4052, a genome-scale metabolic model of Acinetobacter pittii ANC 4052, version 2.01. It holds 8 reactions and 7 genes.

reaction | equation | compartment | EC | gene rule | PMID
D-Fructose 1-Phosphate D-Glyceraldehyde-3-Phosphate-Lyase | D-Fructose 1-phosphate ⇌ Dihydroxyacetone phosphate + D-Glyceraldehyde | cytosol | 4.1.2.13 | g.31207.CDS.2230 | -
Triokinase | ATP + D-Glyceraldehyde → ADP + Glyceraldehyde 3-phosphate + H+ | cytosol | 2.7.1.28 | g.31207.CDS.3337 | -
Fucokinase | ATP + L-fucose → ADP + L-Fucose 1-phosphate + H+ | cytosol | 2.7.1.52 | g.31207.CDS.2079 | -
Mannose-1-Phosphate Guanylyltransferase (GDP) | GDP + H+ + D-Mannose 1-phosphate → GDP-alpha-D-mannose(2-) + phosphate | cytosol | 2.7.7.22 | - | -
mannose isomerase | D-Mannose ⇌ D-Fructose | cytosol | - | - | -
xylose isomerase | D-glucose ⇌ D-Fructose | cytosol | 5.3.1.5 | g.31207.CDS.936 | -
Phosphomannomutase, irreversible | D-Mannose 1-phosphate → D-Mannose 6-phosphate | cytosol | - | g.31207.CDS.1266 or g.31207.CDS.1399 | -
Mannose-6-Phosphate Isomerase | D-Mannose 6-phosphate ⇌ D-Fructose 6-phosphate | cytosol | 5.3.1.8 | g.31207.CDS.1376 | -

Genes: g.31207.CDS.2230, g.31207.CDS.2079, g.31207.CDS.1376, g.31207.CDS.1266, g.31207.CDS.1399, g.31207.CDS.3337, g.31207.CDS.936